AOryzifermentans (Anna-cell/mimeco): glycerophosphodiester degradation
Organism: an organism or community that the file does not name
9 reactions and 1 gene.

- H2O + Glycerophosphocholine → H+ + Glycerol-3-phosphate + Choline in the cytosol. sn-Glycero-3-phosphocholine glycerophosphohydrolase (EC 3.1.4.2), encoded by WP_089179381.1.
- Glycerol-3-phosphate + Menaquinone 7 → Glycerone-phosphate + mql7 in the cytosol. glycerol-3-phosphate dehydrogenase (menaquinone 7) (EC 1.1.5.3), no gene assigned.
- Glycerol-3-phosphate + Ubiquinone-8 → Glycerone-phosphate + Ubiquinol-8 in the cytosol. sn-glycerol 3-phosphate:ubiquinone-8 oxidoreductase (EC 1.1.5.3), no gene assigned.
- Glycerol-3-phosphate + Menaquinone 8 → Glycerone-phosphate + Menaquinol 8 in the cytosol. glycerol-3-phosphate dehydrogenase (menaquinone-8) (EC 1.1.5.3), no gene assigned.
- Glycerol-3-phosphate + 2-Demethylmenaquinone 8 → Glycerone-phosphate + 2-Demethylmenaquinol 8 in the cytosol. anaerobic glycerol-3-phosphate dehydrogenase (EC 1.1.5.3), no gene assigned.
- Glycerol-3-phosphate + methylmenaquinone 7 → Glycerone-phosphate + methymenaquinol 7 in the cytosol. glycerol-3-phosphate dehydrogenase (methylmenaquinone 7) (EC 1.1.5.3), no gene assigned.
- Glycerol-3-phosphate + Q → Glycerone-phosphate + QH2 in the cytosol. sn-glycerol 3-phosphate:ubiquinone oxidoreductase (EC 1.1.5.3), no gene assigned.
- Glycerol-3-phosphate + Chinone → Glycerone-phosphate + Quinol in the cytosol. sn-glycerol 3-phosphate:quinone oxidoreductase (EC 1.1.5.3), no gene assigned.
- H2O + Glycerophosphoethanolamine → H+ + Aminoethanol + Glycerol-3-phosphate in the cytosol. sn-Glycero-3-phosphoethanolamine glycerophosphohydrolase (EC 3.1.4.2), encoded by WP_089179381.1.